Vitamin B6 metabolism in Desulfobacula toluolica (strain DSM 7467 / Tol2)
Subsystem of Path2Models BMID000000142532, a genome-scale metabolic model of Desulfobacula toluolica (strain DSM 7467 / Tol2). It holds 4 reactions and 4 genes.
The model assigns no subsystems; reactions are grouped by the KEGG pathway of their KEGG reaction, so a group may be only a fragment of its pathway. Arrows are two-way because the pipeline did not curate directions.

1. NAD-dependent threonine 4-phosphate dehydrogenase (MNXR56517_i), EC 1.1.1.262
   2 H(+) + NADH(2-) + (2S)-2-amino-3-oxo-4-(phosphonatooxy)butanoate <=> 4-(phosphonooxy)-L-threonine + NAD(+)  (intracellular)
   Genes: TOL2_C22910

2. O-Phospho-4-hydroxy-L-threonine phospho-lyase (adding water) (MNXR239_i), EC 4.2.3.1
   H2O + 4-(phosphonooxy)-L-threonine <=> 4-hydroxy-L-threonine + phosphate  (intracellular)
   Genes: TOL2_C05910

3. O-Phospho-4-hydroxy-L-threonine:2-oxoglutarate aminotransferase (MNXR32039_i), EC 2.6.1.52
   2-oxoglutarate + 4-(phosphonooxy)-L-threonine <=> (R)-3-hydroxy-2-oxo-4-(phosphonatoooxy)butanoate + L-glutamate  (intracellular)
   Genes: TOL2_C18760

4. pyridoxine 5'-phosphate synthase (MNXR8716_i), EC 2.6.99.2
   H(+) + 2 H2O + pyridoxine 5'-phosphate(2-) + phosphate <=> 3-ammonio-2-oxopropyl phosphate(1-) + 1-deoxy-D-xylulose 5-phosphate(2-)  (intracellular)
   Genes: TOL2_C11190

Genes: TOL2_C05910, TOL2_C22910, TOL2_C18760, TOL2_C11190